A KEGG organism pathway
Organism: Synechococcus sp. CC9311 (Prokaryotes > Bacteria > Cyanobacteriota > Synechococcus)
Projected from a reference pathway through KEGG orthologs, so not all of it need apply to this organism.

Reaction sequence 1
(1) GDP-mannose => GDP-4-dehydro-6-deoxy-D-mannose. GDP-mannose <=> GDP-4-dehydro-6-deoxy-D-mannose + H2O (R00888, EC 4.2.1.47). Catalysed by GDPmannose 4,6-dehydratase: gmd (sync_0146).
(2) GDP-4-dehydro-6-deoxy-D-mannose => GDP-L-fucose. GDP-L-fucose + NADP+ <=> GDP-4-dehydro-6-deoxy-D-mannose + NADPH + H+ (R05692, EC 1.1.1.271). Catalysed by GDP-L-fucose synthase: wcaG-2 (sync_0145).

Reaction sequence 2 (genes listed for only part of it)
(1) D-Fructose 6-phosphate <=> D-Mannose 6-phosphate. D-Mannose 6-phosphate <=> D-Fructose 6-phosphate (R00772, EC 5.3.1.8). Catalysed by mannose-6-phosphate isomerase: sync_1052; mannose-1-phosphate guanylyltransferase / mannose-6-phosphate isomerase: sync_0160.
(2) D-Mannose 6-phosphate <=> D-Mannose 1-phosphate. Reaction R01818. No gene is listed for this step.
(3) D-Mannose 1-phosphate => GDP-mannose. GTP + D-Mannose 1-phosphate <=> Diphosphate + GDP-mannose (R00885, EC 2.7.7.13). Catalysed by mannose-1-phosphate guanylyltransferase: sync_2617; mannose-1-phosphate guanylyltransferase / mannose-6-phosphate isomerase: sync_0160.

Further reactions
D-Fructose => D-Fructose 6-phosphate. ATP + D-Fructose <=> ADP + D-Fructose 6-phosphate (R00760, EC 2.7.1.4). Catalysed by fructokinase: sync_0103.
D-Fructose 1,6-bisphosphate => D-Fructose 6-phosphate. D-Fructose 1,6-bisphosphate + H2O <=> D-Fructose 6-phosphate + Orthophosphate (R00762, EC 3.1.3.11). Catalysed by fructose-1,6-bisphosphatase II / sedoheptulose-1,7-bisphosphatase: glpX (sync_1685).
D-Fructose 1,6-bisphosphate <=> D-Glyceraldehyde 3-phosphate. D-Fructose 1,6-bisphosphate <=> Glycerone phosphate + D-Glyceraldehyde 3-phosphate (R01068, EC 4.1.2.13). Catalysed by fructose-bisphosphate aldolase, class I: sync_1704; fructose-bisphosphate aldolase, class II: fba (sync_1703).
D-Glyceraldehyde 3-phosphate <=> Glycerone phosphate (R01015, EC 5.3.1.1). Catalysed by triosephosphate isomerase (TIM): tpiA (sync_1210).
D-Fructose 1-phosphate <=> Glycerone phosphate + D-Glyceraldehyde (R02568, EC 4.1.2.13). Catalysed by fructose-bisphosphate aldolase, class I: sync_1704; fructose-bisphosphate aldolase, class II: fba.
2-(alpha-D-Mannosyl)-3-phosphoglycerate => 2-O-(alpha-D-Mannosyl)-D-glycerate. 2-(alpha-D-Mannosyl)-3-phosphoglycerate + H2O <=> 2-O-(alpha-D-Mannosyl)-D-glycerate + Orthophosphate (R05790, EC 3.1.3.70). Catalysed by mannosyl-3-phosphoglycerate phosphatase: sync_0362.
L-Fuculose 1-phosphate => (S)-Lactaldehyde + Glycerone phosphate. L-Fuculose 1-phosphate <=> Glycerone phosphate + (S)-Lactaldehyde (R02262, EC 4.1.2.17). Catalysed by L-fuculose-phosphate aldolase: fucA (sync_2475).

The pathway described above: Fructose and mannose metabolism - Synechococcus sp. CC9311
KEGG pathway syg00051
Class: Metabolism > Carbohydrate metabolism

Modules complete in this genome
GDP-L-Fuc biosynthesis, GDP-Man => GDP-L-Fuc (M01016)
